# Fatty acid metabolism - Chryseobacterium bernardetii
KEGG pathway cben01212
Organism: Chryseobacterium bernardetii (Prokaryotes > Bacteria > Bacteroidota > Chryseobacterium)
The steps and any description are KEGG's general ones. This genome's genes are matched to them by orthology.
Class: Pathway map

[Fatty acid biosynthesis, elongation (module M00083, complete in this genome)]
1. Acetyl-[acyl-carrier protein] + Malonyl-[acyl-carrier protein] => Acetoacetyl-[acp]. Acetyl-[acyl-carrier protein] + Malonyl-[acyl-carrier protein] <=> Acetoacetyl-[acp] + CO2 + Acyl-carrier protein (R04355, EC 2.3.1.179, 2.3.1.41). Catalysed by 3-oxoacyl-[acyl-carrier-protein] synthase I: EG339_04090; 3-oxoacyl-[acyl-carrier-protein] synthase II: fabF (EG339_03005), EG339_04030, fabF (EG339_06715).
2. Acetoacetyl-[acp] => (3R)-3-Hydroxybutanoyl-[acyl-carrier protein]. (3R)-3-Hydroxybutanoyl-[acyl-carrier protein] + NADP+ <=> Acetoacetyl-[acp] + NADPH + H+ (R04533, EC 1.1.1.100). Catalysed by 3-oxoacyl-[acyl-carrier protein] reductase: fabG (EG339_04095), fabG (EG339_05580), EG339_15475, EG339_20120.
3. (3R)-3-Hydroxybutanoyl-[acyl-carrier protein] => But-2-enoyl-[acyl-carrier protein]. (3R)-3-Hydroxybutanoyl-[acyl-carrier protein] <=> But-2-enoyl-[acyl-carrier protein] + H2O (R04428, EC 4.2.1.59). Catalysed by 3-hydroxyacyl-[acyl-carrier-protein] dehydratase: EG339_04055; UDP-3-O-[3-hydroxymyristoyl] N-acetylglucosamine deacetylase / 3-hydroxyacyl-[acyl-carrier-protein] dehydratase: EG339_24170.
4. But-2-enoyl-[acyl-carrier protein] => Butyryl-[acp]. Butyryl-[acp] + NAD+ <=> But-2-enoyl-[acyl-carrier protein] + NADH + H+ (R04429, EC 1.3.1.9). Catalysed by enoyl-[acyl-carrier protein] reductase I: EG339_16580; enoyl-[acyl-carrier protein] reductase II: EG339_12760. Alternatively: Butyryl-[acp] + NADP+ <=> But-2-enoyl-[acyl-carrier protein] + NADPH + H+ (R04430, EC 1.3.1.10). Catalysed by enoyl-[acyl-carrier protein] reductase I: EG339_16580.
5. Butyryl-[acp] + Malonyl-[acyl-carrier protein] => 3-Oxohexanoyl-[acp]. Butyryl-[acp] + Malonyl-[acyl-carrier protein] <=> 3-Oxohexanoyl-[acp] + CO2 + Acyl-carrier protein (R04952, EC 2.3.1.179, 2.3.1.41). Catalysed by 3-oxoacyl-[acyl-carrier-protein] synthase I: EG339_04090; 3-oxoacyl-[acyl-carrier-protein] synthase II: fabF, EG339_04030.
6. 3-Oxohexanoyl-[acp] => (3R)-3-Hydroxyhexanoyl-[acyl-carrier protein]. (3R)-3-Hydroxyhexanoyl-[acyl-carrier protein] + NADP+ <=> 3-Oxohexanoyl-[acp] + NADPH + H+ (R04953, EC 1.1.1.100). Catalysed by 3-oxoacyl-[acyl-carrier protein] reductase: fabG, EG339_15475, EG339_20120.
7. (3R)-3-Hydroxyhexanoyl-[acyl-carrier protein] => trans-Hex-2-enoyl-[acp]. (3R)-3-Hydroxyhexanoyl-[acyl-carrier protein] <=> trans-Hex-2-enoyl-[acp] + H2O (R04954, EC 4.2.1.59). Catalysed by 3-hydroxyacyl-[acyl-carrier-protein] dehydratase: EG339_04055; UDP-3-O-[3-hydroxymyristoyl] N-acetylglucosamine deacetylase / 3-hydroxyacyl-[acyl-carrier-protein] dehydratase: EG339_24170.
8. trans-Hex-2-enoyl-[acp] => Hexanoyl-[acp]. Hexanoyl-[acp] + NAD+ <=> trans-Hex-2-enoyl-[acp] + NADH + H+ (R04955, EC 1.3.1.9). Catalysed by enoyl-[acyl-carrier protein] reductase I: EG339_16580; enoyl-[acyl-carrier protein] reductase II: EG339_12760. Alternatively: Hexanoyl-[acp] + NADP+ <=> trans-Hex-2-enoyl-[acp] + NADPH + H+ (R04956, EC 1.3.1.10). Catalysed by enoyl-[acyl-carrier protein] reductase I: EG339_16580.
9. Hexanoyl-[acp] + Malonyl-[acyl-carrier protein] => 3-Oxooctanoyl-[acp]. Hexanoyl-[acp] + Malonyl-[acyl-carrier protein] <=> 3-Oxooctanoyl-[acp] + CO2 + Acyl-carrier protein (R04957, EC 2.3.1.179, 2.3.1.41). Catalysed by 3-oxoacyl-[acyl-carrier-protein] synthase I: EG339_04090; 3-oxoacyl-[acyl-carrier-protein] synthase II: fabF, EG339_04030.
10. 3-Oxooctanoyl-[acp] => (3R)-3-Hydroxyoctanoyl-[acyl-carrier protein]. (3R)-3-Hydroxyoctanoyl-[acyl-carrier protein] + NADP+ <=> 3-Oxooctanoyl-[acp] + NADPH + H+ (R04536, EC 1.1.1.100). Catalysed by 3-oxoacyl-[acyl-carrier protein] reductase: fabG, EG339_15475, EG339_20120.
11. (3R)-3-Hydroxyoctanoyl-[acyl-carrier protein] => trans-Oct-2-enoyl-[acp]. (3R)-3-Hydroxyoctanoyl-[acyl-carrier protein] <=> trans-Oct-2-enoyl-[acp] + H2O (R04537, EC 4.2.1.59). Catalysed by 3-hydroxyacyl-[acyl-carrier-protein] dehydratase: EG339_04055; UDP-3-O-[3-hydroxymyristoyl] N-acetylglucosamine deacetylase / 3-hydroxyacyl-[acyl-carrier-protein] dehydratase: EG339_24170.
12. trans-Oct-2-enoyl-[acp] => Octanoyl-[acp]. Octanoyl-[acp] + NAD+ <=> trans-Oct-2-enoyl-[acp] + NADH + H+ (R04958, EC 1.3.1.9). Catalysed by enoyl-[acyl-carrier protein] reductase I: EG339_16580; enoyl-[acyl-carrier protein] reductase II: EG339_12760. Alternatively: Octanoyl-[acp] + NADP+ <=> trans-Oct-2-enoyl-[acp] + NADPH + H+ (R04959, EC 1.3.1.10). Catalysed by enoyl-[acyl-carrier protein] reductase I: EG339_16580.
13. Octanoyl-[acp] + Malonyl-[acyl-carrier protein] => 3-Oxodecanoyl-[acp]. Octanoyl-[acp] + Malonyl-[acyl-carrier protein] <=> 3-Oxodecanoyl-[acp] + CO2 + Acyl-carrier protein (R04960, EC 2.3.1.179, 2.3.1.41). Catalysed by 3-oxoacyl-[acyl-carrier-protein] synthase I: EG339_04090; 3-oxoacyl-[acyl-carrier-protein] synthase II: fabF, EG339_04030.
14. 3-Oxodecanoyl-[acp] => (3R)-3-Hydroxydecanoyl-[acyl-carrier protein]. (3R)-3-Hydroxydecanoyl-[acyl-carrier protein] + NADP+ <=> 3-Oxodecanoyl-[acp] + NADPH (R04534, EC 1.1.1.100). Catalysed by 3-oxoacyl-[acyl-carrier protein] reductase: fabG, EG339_15475, EG339_20120.
15. (3R)-3-Hydroxydecanoyl-[acyl-carrier protein] => trans-Dec-2-enoyl-[acp]. (3R)-3-Hydroxydecanoyl-[acyl-carrier protein] <=> trans-Dec-2-enoyl-[acp] + H2O (R04535, EC 4.2.1.59). Catalysed by 3-hydroxyacyl-[acyl-carrier-protein] dehydratase: EG339_04055; UDP-3-O-[3-hydroxymyristoyl] N-acetylglucosamine deacetylase / 3-hydroxyacyl-[acyl-carrier-protein] dehydratase: EG339_24170.
16. trans-Dec-2-enoyl-[acp] => Decanoyl-[acp]. Decanoyl-[acp] + NAD+ <=> trans-Dec-2-enoyl-[acp] + NADH + H+ (R04961, EC 1.3.1.9). Catalysed by enoyl-[acyl-carrier protein] reductase I: EG339_16580; enoyl-[acyl-carrier protein] reductase II: EG339_12760. Alternatively: Decanoyl-[acp] + NADP+ <=> trans-Dec-2-enoyl-[acp] + NADPH + H+ (R04962, EC 1.3.1.10). Catalysed by enoyl-[acyl-carrier protein] reductase I: EG339_16580.
17. Decanoyl-[acp] + Malonyl-[acyl-carrier protein] => 3-Oxododecanoyl-[acp]. Decanoyl-[acp] + Malonyl-[acyl-carrier protein] <=> 3-Oxododecanoyl-[acp] + CO2 + Acyl-carrier protein (R04963, EC 2.3.1.179, 2.3.1.41). Catalysed by 3-oxoacyl-[acyl-carrier-protein] synthase I: EG339_04090; 3-oxoacyl-[acyl-carrier-protein] synthase II: fabF, EG339_04030.
18. 3-Oxododecanoyl-[acp] => (3R)-3-Hydroxydodecanoyl-[acyl-carrier protein]. (3R)-3-Hydroxydodecanoyl-[acyl-carrier protein] + NADP+ <=> 3-Oxododecanoyl-[acp] + NADPH + H+ (R04964, EC 1.1.1.100). Catalysed by 3-oxoacyl-[acyl-carrier protein] reductase: fabG, EG339_15475, EG339_20120.
19. (3R)-3-Hydroxydodecanoyl-[acyl-carrier protein] => trans-Dodec-2-enoyl-[acp]. (3R)-3-Hydroxydodecanoyl-[acyl-carrier protein] <=> trans-Dodec-2-enoyl-[acp] + H2O (R04965, EC 4.2.1.59). Catalysed by 3-hydroxyacyl-[acyl-carrier-protein] dehydratase: EG339_04055; UDP-3-O-[3-hydroxymyristoyl] N-acetylglucosamine deacetylase / 3-hydroxyacyl-[acyl-carrier-protein] dehydratase: EG339_24170.
20. trans-Dodec-2-enoyl-[acp] => Dodecanoyl-[acyl-carrier protein]. Dodecanoyl-[acyl-carrier protein] + NAD+ <=> trans-Dodec-2-enoyl-[acp] + NADH + H+ (R04724, EC 1.3.1.9). Catalysed by enoyl-[acyl-carrier protein] reductase I: EG339_16580; enoyl-[acyl-carrier protein] reductase II: EG339_12760. Alternatively: Dodecanoyl-[acyl-carrier protein] + NADP+ <=> trans-Dodec-2-enoyl-[acp] + NADPH + H+ (R04725, EC 1.3.1.10). Catalysed by enoyl-[acyl-carrier protein] reductase I: EG339_16580.
21. Dodecanoyl-[acyl-carrier protein] + Malonyl-[acyl-carrier protein] => 3-Oxotetradecanoyl-[acp]. Dodecanoyl-[acyl-carrier protein] + Malonyl-[acyl-carrier protein] <=> 3-Oxotetradecanoyl-[acp] + CO2 + Acyl-carrier protein (R04726, EC 2.3.1.179, 2.3.1.41). Catalysed by 3-oxoacyl-[acyl-carrier-protein] synthase I: EG339_04090; 3-oxoacyl-[acyl-carrier-protein] synthase II: fabF, EG339_04030.
22. 3-Oxotetradecanoyl-[acp] => (3R)-3-Hydroxytetradecanoyl-[acyl-carrier protein]. (3R)-3-Hydroxytetradecanoyl-[acyl-carrier protein] + NADP+ <=> 3-Oxotetradecanoyl-[acp] + NADPH + H+ (R04566, EC 1.1.1.100). Catalysed by 3-oxoacyl-[acyl-carrier protein] reductase: fabG, EG339_15475, EG339_20120.
23. (3R)-3-Hydroxytetradecanoyl-[acyl-carrier protein] => trans-Tetradec-2-enoyl-[acp]. (3R)-3-Hydroxytetradecanoyl-[acyl-carrier protein] <=> trans-Tetradec-2-enoyl-[acp] + H2O (R04568, EC 4.2.1.59). Catalysed by 3-hydroxyacyl-[acyl-carrier-protein] dehydratase: EG339_04055; UDP-3-O-[3-hydroxymyristoyl] N-acetylglucosamine deacetylase / 3-hydroxyacyl-[acyl-carrier-protein] dehydratase: EG339_24170.
24. trans-Tetradec-2-enoyl-[acp] => Tetradecanoyl-[acp]. Tetradecanoyl-[acp] + NAD+ <=> trans-Tetradec-2-enoyl-[acp] + NADH + H+ (R04966, EC 1.3.1.9). Catalysed by enoyl-[acyl-carrier protein] reductase I: EG339_16580; enoyl-[acyl-carrier protein] reductase II: EG339_12760. Alternatively: Tetradecanoyl-[acp] + NADP+ <=> trans-Tetradec-2-enoyl-[acp] + NADPH + H+ (R04967, EC 1.3.1.10). Catalysed by enoyl-[acyl-carrier protein] reductase I: EG339_16580.
25. Tetradecanoyl-[acp] + Malonyl-[acyl-carrier protein] => 3-Oxohexadecanoyl-[acp]. Tetradecanoyl-[acp] + Malonyl-[acyl-carrier protein] <=> 3-Oxohexadecanoyl-[acp] + CO2 + Acyl-carrier protein (R04968, EC 2.3.1.179, 2.3.1.41). Catalysed by 3-oxoacyl-[acyl-carrier-protein] synthase I: EG339_04090; 3-oxoacyl-[acyl-carrier-protein] synthase II: fabF, EG339_04030.
26. 3-Oxohexadecanoyl-[acp] => (3R)-3-Hydroxypalmitoyl-[acyl-carrier protein]. (3R)-3-Hydroxypalmitoyl-[acyl-carrier protein] + NADP+ <=> 3-Oxohexadecanoyl-[acp] + NADPH + H+ (R04543, EC 1.1.1.100). Catalysed by 3-oxoacyl-[acyl-carrier protein] reductase: fabG, EG339_15475, EG339_20120.
27. (3R)-3-Hydroxypalmitoyl-[acyl-carrier protein] => trans-Hexadec-2-enoyl-[acp]. (3R)-3-Hydroxypalmitoyl-[acyl-carrier protein] <=> trans-Hexadec-2-enoyl-[acp] + H2O (R04544, EC 4.2.1.59). Catalysed by 3-hydroxyacyl-[acyl-carrier-protein] dehydratase: EG339_04055; UDP-3-O-[3-hydroxymyristoyl] N-acetylglucosamine deacetylase / 3-hydroxyacyl-[acyl-carrier-protein] dehydratase: EG339_24170.
28. trans-Hexadec-2-enoyl-[acp] => Hexadecanoyl-[acp]. Hexadecanoyl-[acp] + NAD+ <=> trans-Hexadec-2-enoyl-[acp] + NADH + H+ (R04969, EC 1.3.1.9). Catalysed by enoyl-[acyl-carrier protein] reductase I: EG339_16580; enoyl-[acyl-carrier protein] reductase II: EG339_12760. Alternatively: Hexadecanoyl-[acp] + NADP+ <=> trans-Hexadec-2-enoyl-[acp] + NADPH + H+ (R04970, EC 1.3.1.10). Catalysed by enoyl-[acyl-carrier protein] reductase I: EG339_16580.

[Fatty acid biosynthesis, initiation (module M00082, complete in this genome)]
1. Acetyl-CoA => Malonyl-CoA. ATP + Acetyl-CoA + HCO3- <=> ADP + Orthophosphate + Malonyl-CoA (R00742, EC 6.4.1.2). Catalysed by acetyl-CoA carboxylase, biotin carboxylase subunit: accC (EG339_03425); acetyl-CoA carboxylase carboxyl transferase subunit alpha: EG339_03475; acetyl-CoA carboxylase carboxyl transferase subunit beta: accD (EG339_05840); acetyl-CoA carboxylase biotin carboxyl carrier protein: accB (EG339_03420).
2. Malonyl-CoA => Malonyl-[acyl-carrier protein]. Malonyl-CoA + Acyl-carrier protein <=> CoA + Malonyl-[acyl-carrier protein] (R01626, EC 2.3.1.39). Catalysed by [acyl-carrier-protein] S-malonyltransferase: fabD (EG339_07395).
3. From the substrate of step 1: Acetyl-CoA => Acetyl-[acyl-carrier protein]. Reaction R01624. No gene is listed for this step.
4. Acetyl-[acyl-carrier protein] + Malonyl-[acyl-carrier protein] => Acetoacetyl-[acp]. Reaction R04355 (EG339_04090, fabF, EG339_04030), as in step 1 of module M00083.
Alternative to steps 3-4: Acetyl-CoA + Malonyl-[acyl-carrier protein] => Acetoacetyl-[acp]. Acetyl-CoA + Malonyl-[acyl-carrier protein] <=> Acetoacetyl-[acp] + CoA + CO2 (R10707, EC 2.3.1.180). Catalysed by 3-oxoacyl-[acyl-carrier-protein] synthase III: EG339_03965, EG339_07180, EG339_14305, EG339_17335, EG339_18140, EG339_22585, EG339_24260, EG339_24270.

[Further reactions]
(S)-3-Hydroxyhexadecanoyl-CoA <=> 3-Oxopalmitoyl-CoA. (S)-3-Hydroxyhexadecanoyl-CoA + NAD+ <=> 3-Oxopalmitoyl-CoA + NADH + H+ (R04737, EC 1.1.1.35). Catalysed by 3-hydroxyacyl-CoA dehydrogenase: EG339_17250.
3-Oxopalmitoyl-CoA <=> Tetradecanoyl-CoA + Acetyl-CoA. Tetradecanoyl-CoA + Acetyl-CoA <=> CoA + 3-Oxopalmitoyl-CoA (R03991, EC 2.3.1.16). Catalysed by acetyl-CoA acyltransferase: EG339_17240.
(S)-3-Hydroxytetradecanoyl-CoA <=> 3-Oxotetradecanoyl-CoA. (S)-3-Hydroxytetradecanoyl-CoA + NAD+ <=> 3-Oxotetradecanoyl-CoA + NADH (R04739, EC 1.1.1.35). Catalysed by 3-hydroxyacyl-CoA dehydrogenase: EG339_17250.
3-Oxotetradecanoyl-CoA <=> Lauroyl-CoA + Acetyl-CoA. Lauroyl-CoA + Acetyl-CoA <=> CoA + 3-Oxotetradecanoyl-CoA (R03858, EC 2.3.1.16). Catalysed by acetyl-CoA acyltransferase: EG339_17240.
(S)-3-Hydroxydodecanoyl-CoA <=> 3-Oxododecanoyl-CoA. (S)-3-Hydroxydodecanoyl-CoA + NAD+ <=> 3-Oxododecanoyl-CoA + NADH + H+ (R04741, EC 1.1.1.35). Catalysed by 3-hydroxyacyl-CoA dehydrogenase: EG339_17250.
3-Oxododecanoyl-CoA <=> Decanoyl-CoA + Acetyl-CoA. Decanoyl-CoA + Acetyl-CoA <=> CoA + 3-Oxododecanoyl-CoA (R04742, EC 2.3.1.16). Catalysed by acetyl-CoA acyltransferase: EG339_17240.
(S)-Hydroxydecanoyl-CoA <=> 3-Oxodecanoyl-CoA. (S)-Hydroxydecanoyl-CoA + NAD+ <=> 3-Oxodecanoyl-CoA + NADH + H+ (R04743, EC 1.1.1.35). Catalysed by 3-hydroxyacyl-CoA dehydrogenase: EG339_17250.
3-Oxodecanoyl-CoA <=> Octanoyl-CoA + Acetyl-CoA. Octanoyl-CoA + Acetyl-CoA <=> CoA + 3-Oxodecanoyl-CoA (R03778, EC 2.3.1.16). Catalysed by acetyl-CoA acyltransferase: EG339_17240.
(S)-3-Hydroxyoctanoyl-CoA <=> 3-Oxooctanoyl-CoA. (S)-3-Hydroxyoctanoyl-CoA + NAD+ <=> 3-Oxooctanoyl-CoA + NADH + H+ (R04745, EC 1.1.1.35). Catalysed by 3-hydroxyacyl-CoA dehydrogenase: EG339_17250.
3-Oxooctanoyl-CoA <=> Hexanoyl-CoA + Acetyl-CoA. Hexanoyl-CoA + Acetyl-CoA <=> CoA + 3-Oxooctanoyl-CoA (R04747, EC 2.3.1.16). Catalysed by acetyl-CoA acyltransferase: EG339_17240.
(S)-Hydroxyhexanoyl-CoA <=> 3-Oxohexanoyl-CoA. (S)-Hydroxyhexanoyl-CoA + NAD+ <=> 3-Oxohexanoyl-CoA + NADH + H+ (R04748, EC 1.1.1.35). Catalysed by 3-hydroxyacyl-CoA dehydrogenase: EG339_17250.
3-Oxohexanoyl-CoA <=> Butanoyl-CoA + Acetyl-CoA. Acetyl-CoA + Butanoyl-CoA <=> CoA + 3-Oxohexanoyl-CoA (R01177, EC 2.3.1.16, 2.3.1.9). Catalysed by acetyl-CoA C-acetyltransferase: EG339_06720, EG339_16870, EG339_18985; acetyl-CoA acyltransferase: EG339_17240.
(S)-3-Hydroxybutanoyl-CoA <=> Acetoacetyl-CoA. (S)-3-Hydroxybutanoyl-CoA + NAD+ <=> Acetoacetyl-CoA + NADH + H+ (R01975, EC 1.1.1.35). Catalysed by 3-hydroxyacyl-CoA dehydrogenase: EG339_17250.
Acetoacetyl-CoA <=> Acetyl-CoA. 2 Acetyl-CoA <=> CoA + Acetoacetyl-CoA (R00238, EC 2.3.1.16, 2.3.1.9). Catalysed by acetyl-CoA C-acetyltransferase: EG339_06720, EG339_16870, EG339_18985; acetyl-CoA acyltransferase: EG339_17240.
Hexadecanoic acid => Palmitoyl-CoA. ATP + Hexadecanoic acid + CoA <=> AMP + Palmitoyl-CoA + Diphosphate (R01280, EC 6.2.1.3). Catalysed by long-chain-fatty-acid---CoA ligase: EG339_13675, EG339_22835.
Hexadecanoyl-[acp] => 3-Oxostearoyl-[acp]. Hexadecanoyl-[acp] + Malonyl-[acyl-carrier protein] <=> 3-Oxostearoyl-[acp] + Acyl-carrier protein + CO2 (R07762, EC 2.3.1.179, 2.3.1.41). Catalysed by 3-oxoacyl-[acyl-carrier-protein] synthase I: EG339_04090; 3-oxoacyl-[acyl-carrier-protein] synthase II: fabF, EG339_04030.
3-Oxostearoyl-[acp] => (3R)-3-Hydroxyoctadecanoyl-[acyl-carrier protein]. 3-Oxostearoyl-[acp] + NADPH + H+ <=> (3R)-3-Hydroxyoctadecanoyl-[acyl-carrier protein] + NADP+ (R07763, EC 1.1.1.100). Catalysed by 3-oxoacyl-[acyl-carrier protein] reductase: fabG, EG339_15475, EG339_20120.
(3R)-3-Hydroxyoctadecanoyl-[acyl-carrier protein] => (2E)-Octadecenoyl-[acp]. (3R)-3-Hydroxyoctadecanoyl-[acyl-carrier protein] <=> (2E)-Octadecenoyl-[acp] + H2O (R07764, EC 2.3.1.-, 4.2.1.-). Catalysed by 3-hydroxyacyl-[acyl-carrier-protein] dehydratase: EG339_04055.
(2E)-Octadecenoyl-[acp] => Octadecanoyl-[acyl-carrier protein]. (2E)-Octadecenoyl-[acp] + NADH + H+ <=> Octadecanoyl-[acyl-carrier protein] + NAD+ (R07765, EC 1.3.1.9). Catalysed by enoyl-[acyl-carrier protein] reductase I: EG339_16580; enoyl-[acyl-carrier protein] reductase II: EG339_12760.
Links Octadecanoyl-[acyl-carrier protein] and Oleoyl-[acyl-carrier protein]. Octadecanoyl-[acyl-carrier protein] + 2 Reduced ferredoxin + Oxygen + 2 H+ <=> Oleoyl-[acyl-carrier protein] + 2 Oxidized ferredoxin + 2 H2O (R03370, EC 1.14.19.2). Catalysed by acyl-[acyl-carrier protein] desaturase: EG339_16675.

[Modules complete in this genome]
beta-Oxidation, acyl-CoA synthesis (M00086)
Fatty acid biosynthesis, initiation (M00082)
Fatty acid biosynthesis, elongation (M00083)
